Microbial metabolism in diverse environments - Rhodoluna lacicola
KEGG pathway rla01120
Organism: Rhodoluna lacicola (Prokaryotes > Bacteria > Actinomycetota > Rhodoluna)
Genes are placed on KEGG's reference pathway by orthology. The organism may not use every step.
Class: Pathway map

Pentose phosphate pathway (Pentose phosphate cycle) (module M00004, complete in this genome):
1. beta-D-Glucose 6-phosphate <=> D-Glucono-1,5-lactone 6-phosphate. beta-D-Glucose 6-phosphate + NADP+ <=> D-Glucono-1,5-lactone 6-phosphate + NADPH + H+ (R02736, EC 1.1.1.363, 1.1.1.49). Catalysed by glucose-6-phosphate 1-dehydrogenase: Rhola_00007840. Alternatively: beta-D-Glucose 6-phosphate + NAD+ <=> D-Glucono-1,5-lactone 6-phosphate + NADH + H+ (R10907, EC 1.1.1.363). Catalysed by glucose-6-phosphate 1-dehydrogenase: Rhola_00007840.
2. D-Glucono-1,5-lactone 6-phosphate <=> 6-Phospho-D-gluconate. D-Glucono-1,5-lactone 6-phosphate + H2O <=> 6-Phospho-D-gluconate (R02035, EC 3.1.1.31). Catalysed by 6-phosphogluconolactonase: Rhola_00007820.
3. 6-Phospho-D-gluconate <=> D-Ribulose 5-phosphate. 6-Phospho-D-gluconate + NADP+ <=> D-Ribulose 5-phosphate + CO2 + NADPH + H+ (R01528, EC 1.1.1.44). Catalysed by 6-phosphogluconate dehydrogenase: Rhola_00002630. Alternatively: 6-Phospho-D-gluconate + NAD+ <=> D-Ribulose 5-phosphate + CO2 + NADH + H+ (R10221, EC 1.1.1.343). Catalysed by 6-phosphogluconate dehydrogenase: Rhola_00002630.
4. D-Ribulose 5-phosphate <=> D-Xylulose 5-phosphate (R01529, EC 5.1.3.1). Catalysed by ribulose-phosphate 3-epimerase: Rhola_00007500.
5. From the product of step 3: D-Ribulose 5-phosphate <=> D-Ribose 5-phosphate. D-Ribose 5-phosphate <=> D-Ribulose 5-phosphate (R01056, EC 5.3.1.6). Catalysed by ribose 5-phosphate isomerase B: Rhola_00005730.
6. D-Ribose 5-phosphate + D-Xylulose 5-phosphate <=> Sedoheptulose 7-phosphate + D-Glyceraldehyde 3-phosphate. Sedoheptulose 7-phosphate + D-Glyceraldehyde 3-phosphate <=> D-Ribose 5-phosphate + D-Xylulose 5-phosphate (R01641, EC 2.2.1.1). Catalysed by transketolase: Rhola_00007870.
7. Sedoheptulose 7-phosphate + D-Glyceraldehyde 3-phosphate <=> D-Erythrose 4-phosphate + D-Fructose 6-phosphate (R08575, EC 2.2.1.2). Catalysed by transaldolase: Rhola_00007860.
8. D-Erythrose 4-phosphate + D-Xylulose 5-phosphate <=> D-Fructose 6-phosphate + D-Glyceraldehyde 3-phosphate. D-Fructose 6-phosphate + D-Glyceraldehyde 3-phosphate <=> D-Erythrose 4-phosphate + D-Xylulose 5-phosphate (R01067, EC 2.2.1.1). Catalysed by transketolase: Rhola_00007870.
9. D-Fructose 6-phosphate <=> alpha-D-Glucose 6-phosphate. alpha-D-Glucose 6-phosphate <=> D-Fructose 6-phosphate (R13199, EC 5.3.1.9). Catalysed by glucose-6-phosphate isomerase: Rhola_00007850.
10. alpha-D-Glucose 6-phosphate <=> beta-D-Glucose 6-phosphate (R02739, EC 5.3.1.9). Catalysed by glucose-6-phosphate isomerase: Rhola_00007850.

Reductive pentose phosphate cycle (Calvin cycle) (module M00165, partly present):
1. CO2 + D-Ribulose 1,5-bisphosphate <=> 3-Phospho-D-glycerate. Reaction R00024. No gene is listed for this step.
2. 3-Phospho-D-glycerate <=> 3-Phospho-D-glyceroyl phosphate. ATP + 3-Phospho-D-glycerate <=> ADP + 3-Phospho-D-glyceroyl phosphate (R01512, EC 2.7.2.3). Catalysed by phosphoglycerate kinase: Rhola_00007780.
3. 3-Phospho-D-glyceroyl phosphate <=> D-Glyceraldehyde 3-phosphate. D-Glyceraldehyde 3-phosphate + Orthophosphate + NAD+ <=> 3-Phospho-D-glyceroyl phosphate + NADH + H+ (R01061, EC 1.2.1.12). Catalysed by glyceraldehyde 3-phosphate dehydrogenase (phosphorylating): Rhola_00007770.
4. D-Glyceraldehyde 3-phosphate <=> Glycerone phosphate (R01015, EC 5.3.1.1). Catalysed by triosephosphate isomerase (TIM): Rhola_00007790.
5. D-Glyceraldehyde 3-phosphate + Glycerone phosphate <=> D-Fructose 1,6-bisphosphate. D-Fructose 1,6-bisphosphate <=> Glycerone phosphate + D-Glyceraldehyde 3-phosphate (R01068, EC 4.1.2.13). Catalysed by fructose-bisphosphate aldolase, class II: Rhola_00009830.
6. D-Fructose 1,6-bisphosphate <=> D-Fructose 6-phosphate. D-Fructose 1,6-bisphosphate + H2O <=> D-Fructose 6-phosphate + Orthophosphate (R00762, EC 3.1.3.11). Catalysed by fructose-1,6-bisphosphatase II: Rhola_00009820, Rhola_00013360.
7. D-Fructose 6-phosphate + D-Glyceraldehyde 3-phosphate <=> D-Erythrose 4-phosphate + D-Xylulose 5-phosphate. Reaction R01067 (Rhola_00007870), as in step 8 of module M00004.
8. D-Erythrose 4-phosphate + Glycerone phosphate <=> Sedoheptulose 1,7-bisphosphate. Sedoheptulose 1,7-bisphosphate <=> Glycerone phosphate + D-Erythrose 4-phosphate (R01829, EC 4.1.2.13). Catalysed by fructose-bisphosphate aldolase, class II: Rhola_00009830.
9. From the product of step 7: D-Erythrose 4-phosphate + D-Fructose 6-phosphate <=> Sedoheptulose 7-phosphate + D-Glyceraldehyde 3-phosphate. Reaction R08575 (Rhola_00007860), as in step 7 of module M00004.
10. From the product of step 8: Sedoheptulose 1,7-bisphosphate <=> Sedoheptulose 7-phosphate. Reaction R01845. No gene is listed for this step.
11. Sedoheptulose 7-phosphate + D-Glyceraldehyde 3-phosphate <=> D-Ribose 5-phosphate + D-Xylulose 5-phosphate. Reaction R01641 (Rhola_00007870), as in step 6 of module M00004.
12. D-Ribose 5-phosphate <=> D-Ribulose 5-phosphate. Reaction R01056 (Rhola_00005730), as in step 5 of module M00004.
13. From the product of step 11: D-Xylulose 5-phosphate <=> D-Ribulose 5-phosphate. Reaction R01529 (Rhola_00007500), as in step 4 of module M00004.
14. D-Ribulose 5-phosphate <=> D-Ribulose 1,5-bisphosphate. Reaction R01523. No gene is listed for this step.

Further reactions:
- Acetyl-CoA <=> Malonyl-CoA. ATP + Acetyl-CoA + HCO3- <=> ADP + Orthophosphate + Malonyl-CoA (R00742, EC 6.4.1.2). Catalysed by acetyl-CoA/propionyl-CoA/long-chain acyl-CoA carboxylase, biotin carboxylase, biotin carboxyl carrier protein: Rhola_00011390.
- Propanoyl-CoA <=> (S)-Methylmalonyl-CoA. ATP + Propanoyl-CoA + HCO3- <=> ADP + Orthophosphate + (S)-Methylmalonyl-CoA (R01859, EC 6.4.1.3). Catalysed by acetyl-CoA/propionyl-CoA/long-chain acyl-CoA carboxylase, biotin carboxylase, biotin carboxyl carrier protein: Rhola_00011390; propionyl-CoA/long-chain acyl-CoA carboxylase carboxyl transferase subunit: Rhola_00011320.
- Succinate <=> Fumarate. Quinone + Succinate <=> Hydroquinone + Fumarate (R02164, EC 1.3.5.1). Catalysed by succinate dehydrogenase flavoprotein subunit: Rhola_00011550; succinate dehydrogenase iron-sulfur subunit: Rhola_00011560; succinate dehydrogenase cytochrome b subunit: Rhola_00011530; succinate dehydrogenase membrane anchor subunit: Rhola_00011540.
- Fumarate <=> (S)-Malate. (S)-Malate <=> Fumarate + H2O (R01082, EC 4.2.1.2). Catalysed by fumarate hydratase, class II: Rhola_00009900.
- Acetoacetyl-CoA <=> Acetyl-CoA. 2 Acetyl-CoA <=> CoA + Acetoacetyl-CoA (R00238, EC 2.3.1.16). Catalysed by acetyl-CoA acyltransferase: Rhola_00013190.
- Catechol <=> 2-Hydroxymuconate semialdehyde. Catechol + Oxygen <=> 2-Hydroxymuconate semialdehyde (R00816, EC 1.13.11.2). Catalysed by catechol 2,3-dioxygenase: Rhola_00010990.
- 4-Methylcatechol <=> 2-Hydroxy-5-methyl-cis,cis-muconic semialdehyde. 4-Methylcatechol + Oxygen <=> 2-Hydroxy-5-methyl-cis,cis-muconic semialdehyde (R05295, EC 1.13.11.2). Catalysed by catechol 2,3-dioxygenase: Rhola_00010990.
- Pyruvate <=> Oxaloacetate. ATP + Pyruvate + HCO3- <=> ADP + Orthophosphate + Oxaloacetate (R00344, EC 6.4.1.1). Catalysed by pyruvate carboxylase: Rhola_00008800.
- Succinate <=> Succinyl-CoA. ATP + Succinate + CoA <=> ADP + Orthophosphate + Succinyl-CoA (R00405, EC 6.2.1.5). Catalysed by succinyl-CoA synthetase alpha subunit: Rhola_00011830; succinyl-CoA synthetase beta subunit: Rhola_00011840.
- 2-Oxoglutarate <=> Isocitrate. Isocitrate + NADP+ <=> 2-Oxoglutarate + CO2 + NADPH + H+ (R00267, EC 1.1.1.42). Catalysed by isocitrate dehydrogenase: Rhola_00011790.
- Isocitrate <=> cis-Aconitate. Isocitrate <=> cis-Aconitate + H2O (R01900, EC 4.2.1.3). Catalysed by aconitate hydratase A / 2-methylisocitrate dehydratase: Rhola_00006940.
- cis-Aconitate <=> Citrate. Citrate <=> cis-Aconitate + H2O (R01325, EC 4.2.1.3). Catalysed by aconitate hydratase A / 2-methylisocitrate dehydratase: Rhola_00006940.
- Oxaloacetate + Acetyl-CoA <=> Citrate. Citrate + CoA <=> Acetyl-CoA + H2O + Oxaloacetate (R00351, EC 2.3.3.1). Catalysed by citrate synthase: Rhola_00009130.
- Isocitrate <=> Oxalosuccinate. Isocitrate + NADP+ <=> Oxalosuccinate + NADPH + H+ (R01899, EC 1.1.1.42). Catalysed by isocitrate dehydrogenase: Rhola_00011790.
- Oxalosuccinate <=> 2-Oxoglutarate. Oxalosuccinate <=> 2-Oxoglutarate + CO2 (R00268, EC 1.1.1.42). Catalysed by isocitrate dehydrogenase: Rhola_00011790.
- 2-Oxoglutarate <=> L-Glutamate. L-Glutamate + NADP+ + H2O <=> 2-Oxoglutarate + Ammonia + NADPH + H+ (R00248, EC 1.4.1.13). Catalysed by glutamate synthase (NADPH) large chain: Rhola_00007620; glutamate synthase (NADPH) small chain: Rhola_00007630.
- 5-Aminopentanoate <=> 5-Oxopentanoate. 5-Aminopentanoate + 2-Oxoglutarate <=> 5-Oxopentanoate + L-Glutamate (R02274, EC 2.6.1.48). Catalysed by 4-aminobutyrate aminotransferase / (S)-3-amino-2-methylpropionate transaminase / 5-aminovalerate transaminase: Rhola_00004410.
- 5-Oxopentanoate <=> Glutarate. 5-Oxopentanoate + NAD+ + H2O <=> Glutarate + NADH + H+ (R02401, EC 1.2.1.20). Catalysed by succinate-semialdehyde dehydrogenase / glutarate-semialdehyde dehydrogenase: Rhola_00000860, Rhola_00003450, Rhola_00003780.
- Glycine <=> L-Serine. 5,10-Methylenetetrahydrofolate + Glycine + H2O <=> Tetrahydrofolate + L-Serine (R00945, EC 2.1.2.1). Catalysed by glycine hydroxymethyltransferase: Rhola_00011750.
- 2-Phospho-D-glycerate <=> Phosphoenolpyruvate. 2-Phospho-D-glycerate <=> Phosphoenolpyruvate + H2O (R00658, EC 4.2.1.11). Catalysed by enolase 1/2/3: Rhola_00010080.
- trans-Cinnamate <=> cis-3-(3-Carboxyethenyl)-3,5-cyclohexadiene-1,2-diol. trans-Cinnamate + Oxygen + NADH + H+ <=> cis-3-(3-Carboxyethenyl)-3,5-cyclohexadiene-1,2-diol + NAD+ (R06783, EC 1.14.12.19). Catalysed by 3-phenylpropionate/trans-cinnamate dioxygenase ferredoxin component: Rhola_00007930.
- 3-Oxoadipyl-CoA <=> Succinyl-CoA. Succinyl-CoA + Acetyl-CoA <=> CoA + 3-Oxoadipyl-CoA (R00829, EC 2.3.1.16). Catalysed by acetyl-CoA acyltransferase: Rhola_00013190.
- Acetate <=> Acetyl-CoA. ATP + Acetate + CoA <=> AMP + Diphosphate + Acetyl-CoA (R00235, EC 6.2.1.1). Catalysed by acetyl-CoA synthetase: Rhola_00003200.
- 10-Formyltetrahydrofolate <=> 5,10-Methenyltetrahydrofolate. 5,10-Methenyltetrahydrofolate + H2O <=> 10-Formyltetrahydrofolate + H+ (R01655, EC 3.5.4.9). Catalysed by methylenetetrahydrofolate dehydrogenase (NADP+) / methenyltetrahydrofolate cyclohydrolase: Rhola_00011740.
- 5,10-Methenyltetrahydrofolate <=> 5,10-Methylenetetrahydrofolate. 5,10-Methylenetetrahydrofolate + NADP+ <=> 5,10-Methenyltetrahydrofolate + NADPH (R01220, EC 1.5.1.5). Catalysed by methylenetetrahydrofolate dehydrogenase (NADP+) / methenyltetrahydrofolate cyclohydrolase: Rhola_00011740.
- 5,10-Methylenetetrahydrofolate <=> 5-Methyltetrahydrofolate. 5-Methyltetrahydrofolate + NAD+ <=> 5,10-Methylenetetrahydrofolate + NADH + H+ (R07168, EC 1.5.1.54). Catalysed by methylenetetrahydrofolate reductase (NADH): Rhola_00008080.
- L-Aspartate <=> 4-Phospho-L-aspartate. ATP + L-Aspartate <=> ADP + 4-Phospho-L-aspartate (R00480, EC 2.7.2.4). Catalysed by aspartate kinase: Rhola_00003130.
- 4-Phospho-L-aspartate <=> L-Aspartate 4-semialdehyde. L-Aspartate 4-semialdehyde + Orthophosphate + NADP+ <=> 4-Phospho-L-aspartate + NADPH + H+ (R02291, EC 1.2.1.11). Catalysed by aspartate-semialdehyde dehydrogenase: Rhola_00003140.
- Ascorbate <=> L-Ascorbate 6-phosphate. Protein N(pi)-phospho-L-histidine + Ascorbate <=> Protein histidine + L-Ascorbate 6-phosphate (R07671, EC 2.7.1.194). Catalysed by ascorbate PTS system EIIA or EIIAB component: Rhola_00011440; ascorbate PTS system EIIB component: Rhola_00011430.
- 3-Oxopropanoate <=> Acetyl-CoA. 3-Oxopropanoate + CoA + NAD+ <=> Acetyl-CoA + CO2 + NADH + H+ (R00705, EC 1.2.1.18, 1.2.1.27). Catalysed by malonate-semialdehyde dehydrogenase (acetylating) / methylmalonate-semialdehyde dehydrogenase: Rhola_00009670.
- 3-Oxopropanoate <=> Acetyl-CoA. 3-Oxopropanoate + CoA + NADP+ <=> Acetyl-CoA + CO2 + NADPH + H+ (R00706, EC 1.2.1.18). Catalysed by malonate-semialdehyde dehydrogenase (acetylating) / methylmalonate-semialdehyde dehydrogenase: Rhola_00009670.
- (Z)-But-2-ene-1,2,3-tricarboxylate <=> (2S,3R)-3-Hydroxybutane-1,2,3-tricarboxylate. (2S,3R)-3-Hydroxybutane-1,2,3-tricarboxylate <=> (Z)-But-2-ene-1,2,3-tricarboxylate + H2O (R04425, EC 4.2.1.99). Catalysed by aconitate hydratase A / 2-methylisocitrate dehydratase: Rhola_00006940.
- (S)-Malate <=> Oxaloacetate. (S)-Malate + Quinone <=> Oxaloacetate + Hydroquinone (R00361, EC 1.1.5.4). Catalysed by malate dehydrogenase (quinone): Rhola_00007070.
- Pyruvate <=> Phosphoenolpyruvate. ATP + Pyruvate <=> ADP + Phosphoenolpyruvate (R00200, EC 2.7.1.40). Catalysed by pyruvate kinase: Rhola_00007640.
- Pyruvate <=> Acetyl-CoA. Pyruvate + CoA + NAD+ <=> Acetyl-CoA + CO2 + NADH + H+ (R00209, EC 1.2.1.104). Catalysed by pyruvate dehydrogenase E1 component: Rhola_00006530; dihydrolipoyl dehydrogenase: Rhola_00006760; pyruvate dehydrogenase E2 component (dihydrolipoyllysine-residue acetyltransferase): Rhola_00006750.
- Succinate semialdehyde <=> Succinate. Succinate semialdehyde + NAD+ + H2O <=> Succinate + NADH + H+ (R00713, EC 1.2.1.16). Catalysed by succinate-semialdehyde dehydrogenase / glutarate-semialdehyde dehydrogenase: Rhola_00000860, Rhola_00003450, Rhola_00003780.
- Succinate semialdehyde <=> Succinate. Succinate semialdehyde + NADP+ + H2O <=> Succinate + NADPH + H+ (R00714, EC 1.2.1.16, 1.2.1.79). Catalysed by succinate-semialdehyde dehydrogenase / glutarate-semialdehyde dehydrogenase: Rhola_00000860, Rhola_00003450, Rhola_00003780.
- Oxaloacetate <=> Phosphoenolpyruvate. GTP + Oxaloacetate <=> GDP + Phosphoenolpyruvate + CO2 (R00431, EC 4.1.1.32). Catalysed by phosphoenolpyruvate carboxykinase (GTP): Rhola_00001340.
- Oxaloacetate <=> Phosphoenolpyruvate. ITP + Oxaloacetate <=> IDP + Phosphoenolpyruvate + CO2 (R00726, EC 4.1.1.32). Catalysed by phosphoenolpyruvate carboxykinase (GTP): Rhola_00001340.
- L-Glutamate <=> L-Glutamine. 2 L-Glutamate + NADP+ <=> L-Glutamine + 2-Oxoglutarate + NADPH + H+ (R00114, EC 1.4.1.13). Catalysed by glutamate synthase (NADPH) large chain: Rhola_00007620; glutamate synthase (NADPH) small chain: Rhola_00007630.
- 2-Oxoglutarate <=> Succinyl-CoA. 2-Oxoglutarate + CoA + NAD+ <=> Succinyl-CoA + CO2 + NADH + H+ (R08549, EC 1.2.1.105). Catalysed by dihydrolipoyl dehydrogenase: Rhola_00006760; multifunctional 2-oxoglutarate metabolism enzyme: Rhola_00009530.
- 4-Aminobutanoate <=> Succinate semialdehyde. 4-Aminobutanoate + 2-Oxoglutarate <=> Succinate semialdehyde + L-Glutamate (R01648, EC 2.6.1.19). Catalysed by 4-aminobutyrate aminotransferase / (S)-3-amino-2-methylpropionate transaminase / 5-aminovalerate transaminase: Rhola_00004410.
- L-Glutamate <=> L-Glutamyl-tRNA(Glu). tRNA(Glu) + L-Glutamate + ATP <=> L-Glutamyl-tRNA(Glu) + Diphosphate + AMP (R05578, EC 6.1.1.17). Catalysed by glutamyl-tRNA synthetase: Rhola_00010740.
- L-Glutamyl-tRNA(Glu) <=> (S)-4-Amino-5-oxopentanoate. L-Glutamyl-tRNA(Glu) + NADPH + H+ <=> (S)-4-Amino-5-oxopentanoate + tRNA(Glu) + NADP+ (R04109, EC 1.2.1.70). Catalysed by glutamyl-tRNA reductase: Rhola_00002890.
- (S)-4-Amino-5-oxopentanoate <=> 5-Aminolevulinate. 5-Aminolevulinate <=> (S)-4-Amino-5-oxopentanoate (R02272, EC 5.4.3.8). Catalysed by glutamate-1-semialdehyde 2,1-aminomutase: Rhola_00002860, Rhola_00005660.
- 5-Aminolevulinate <=> Porphobilinogen. 2 5-Aminolevulinate <=> Porphobilinogen + 2 H2O (R00036, EC 4.2.1.24). Catalysed by porphobilinogen synthase: Rhola_00002870.
- Porphobilinogen <=> Hydroxymethylbilane. 4 Porphobilinogen + H2O <=> Hydroxymethylbilane + 4 Ammonia (R00084, EC 2.5.1.61). Catalysed by hydroxymethylbilane synthase: Rhola_00002880.
- 3-Phospho-D-glycerate <=> 3-Phosphonooxypyruvate. 3-Phospho-D-glycerate + NAD+ <=> 3-Phosphonooxypyruvate + NADH + H+ (R01513, EC 1.1.1.95). Catalysed by D-3-phosphoglycerate dehydrogenase / 2-oxoglutarate reductase: Rhola_00010800.
- D-Ribose 5-phosphate <=> 5-Phospho-alpha-D-ribose 1-diphosphate. ATP + D-Ribose 5-phosphate <=> AMP + 5-Phospho-alpha-D-ribose 1-diphosphate (R01049, EC 2.7.6.1). Catalysed by ribose-phosphate pyrophosphokinase: Rhola_00010150.
- L-Serine <=> O-Acetyl-L-serine. L-Serine + Acetyl-CoA <=> O-Acetyl-L-serine + CoA (R00586, EC 2.3.1.30). Catalysed by serine O-acetyltransferase: Rhola_00009720.
- Hydrogen sulfide + O-Acetyl-L-serine <=> Acetate + L-Cysteine. O-Acetyl-L-serine + Hydrogen sulfide <=> L-Cysteine + Acetate (R00897, EC 2.5.1.47). Catalysed by cysteine synthase: Rhola_00009710.
- L-Serine <=> 5,10-Methylenetetrahydromethanopterin. L-Serine + 5,6,7,8-Tetrahydromethanopterin <=> 5,10-Methylenetetrahydromethanopterin + Glycine + H2O (R09099, EC 2.1.2.1). Catalysed by glycine hydroxymethyltransferase: Rhola_00011750.
- 2-Phospho-D-glycerate <=> 3-Phospho-D-glycerate (R01518, EC 5.4.2.11). Catalysed by 2,3-bisphosphoglycerate-dependent phosphoglycerate mutase: Rhola_00003670.
- alpha-D-Glucose 6-phosphate <=> beta-D-Fructose 6-phosphate (R02740, EC 5.3.1.9). Catalysed by glucose-6-phosphate isomerase: Rhola_00007850.
- 2,3-Dihydroxytoluene <=> 2-Hydroxy-6-keto-2,4-heptadienoate. 2,3-Dihydroxytoluene + Oxygen <=> 2-Hydroxy-6-keto-2,4-heptadienoate (R04089, EC 1.13.11.2). Catalysed by catechol 2,3-dioxygenase: Rhola_00010990.
- Formaldehyde <=> 5,10-Methylenetetrahydromethanopterin. 5,6,7,8-Tetrahydromethanopterin + Formaldehyde <=> 5,10-Methylenetetrahydromethanopterin + H2O (R08058, EC 4.2.1.147). Catalysed by 5,6,7,8-tetrahydromethanopterin hydro-lyase: Rhola_00000810.
- L-Aspartate 4-semialdehyde <=> (2S,4S)-4-Hydroxy-2,3,4,5-tetrahydrodipicolinate. L-Aspartate 4-semialdehyde + Pyruvate <=> (2S,4S)-4-Hydroxy-2,3,4,5-tetrahydrodipicolinate + H2O (R10147, EC 4.3.3.7). Catalysed by 4-hydroxy-tetrahydrodipicolinate synthase: Rhola_00004700.
- 3-Oxopimeloyl-CoA <=> Glutaryl-CoA. 3-Oxopimeloyl-CoA + CoA <=> Glutaryl-CoA + Acetyl-CoA (R05586, EC 2.3.1.16). Catalysed by acetyl-CoA acyltransferase: Rhola_00013190.
- Ammonia <=> L-Glutamine. ATP + L-Glutamate + Ammonia <=> ADP + Orthophosphate + L-Glutamine (R00253, EC 6.3.1.2). Catalysed by glutamine synthetase: Rhola_00006670, Rhola_00006690.
- O-Succinyl-L-homoserine + Hydrogen sulfide <=> L-Homocysteine + Succinate (R01288, EC 2.5.1.-). Catalysed by O-succinylhomoserine sulfhydrylase: Rhola_00003510.
- Thiosulfate <=> Sulfite. Thiosulfate + Cyanide ion <=> Sulfite + Thiocyanate (R01931, EC 2.8.1.1). Catalysed by thiosulfate/3-mercaptopyruvate sulfurtransferase: Rhola_00007000; thiosulfate sulfurtransferase: Rhola_00001320, Rhola_00010790.
- D-Glucose 1-phosphate <=> UDP-glucose. UTP + D-Glucose 1-phosphate <=> Diphosphate + UDP-glucose (R00289, EC 2.7.7.9). Catalysed by UTP--glucose-1-phosphate uridylyltransferase: Rhola_00012960.
- O-Phospho-L-serine <=> L-Serine. O-Phospho-L-serine + H2O <=> L-Serine + Orthophosphate (R00582, EC 3.1.3.3). Catalysed by phosphoserine phosphatase: Rhola_00008020.
- Ethanol <=> Acetaldehyde. Ethanol + NADP+ <=> Acetaldehyde + NADPH + H+ (R00746, EC 1.1.1.2). Catalysed by alcohol dehydrogenase (NADP+): Rhola_00001530.
- D-Fructose 1-phosphate <=> Glycerone phosphate. D-Fructose 1-phosphate <=> Glycerone phosphate + D-Glyceraldehyde (R02568, EC 4.1.2.13). Catalysed by fructose-bisphosphate aldolase, class II: Rhola_00009830.
- alpha-D-Glucose <=> beta-D-Glucose (R01602, EC 5.1.3.3). Catalysed by aldose 1-epimerase: Rhola_00002560.
- beta-D-Glucose <=> beta-D-Glucose 6-phosphate. ATP + beta-D-Glucose <=> ADP + beta-D-Glucose 6-phosphate (R01600, EC 2.7.1.2). Catalysed by glucokinase: Rhola_00008760.
- beta-D-Glucose <=> beta-D-Glucose 6-phosphate. Polyphosphate + beta-D-Glucose <=> Polyphosphate + beta-D-Glucose 6-phosphate (R02187, EC 2.7.1.63). Catalysed by polyphosphate glucokinase: Rhola_00006610.
- alpha-D-Glucose <=> alpha-D-Glucose 6-phosphate. ATP + alpha-D-Glucose <=> ADP + alpha-D-Glucose 6-phosphate (R01786, EC 2.7.1.2). Catalysed by glucokinase: Rhola_00008760.
- alpha-D-Glucose <=> alpha-D-Glucose 6-phosphate. Polyphosphate + alpha-D-Glucose <=> Polyphosphate + alpha-D-Glucose 6-phosphate (R02189, EC 2.7.1.63). Catalysed by polyphosphate glucokinase: Rhola_00006610.
- D-Glucose 1-phosphate <=> alpha-D-Glucose 6-phosphate (R00959, EC 5.4.2.2). Catalysed by phosphoglucomutase: Rhola_00000650.
- myo-Inositol <=> 2,4,6/3,5-Pentahydroxycyclohexanone. myo-Inositol + NAD+ <=> 2,4,6/3,5-Pentahydroxycyclohexanone + NADH + H+ (R01183, EC 1.1.1.18). Catalysed by myo-inositol 2-dehydrogenase / D-chiro-inositol 1-dehydrogenase: Rhola_00009610, Rhola_00013400.
- 2,4,6/3,5-Pentahydroxycyclohexanone <=> 3D-3,5/4-Trihydroxycyclohexane-1,2-dione. 2,4,6/3,5-Pentahydroxycyclohexanone <=> 3D-3,5/4-Trihydroxycyclohexane-1,2-dione + H2O (R02782, EC 4.2.1.44). Catalysed by inosose dehydratase: Rhola_00000960, Rhola_00009620, Rhola_00013410.
- 3D-3,5/4-Trihydroxycyclohexane-1,2-dione <=> 5-Deoxy-D-glucuronate. 3D-3,5/4-Trihydroxycyclohexane-1,2-dione + H2O <=> 5-Deoxy-D-glucuronate (R08603, EC 3.7.1.22). Catalysed by 3D-(3,5/4)-trihydroxycyclohexane-1,2-dione acylhydrolase (decyclizing): Rhola_00009650.
- 5-Deoxy-D-glucuronate <=> 2-Deoxy-5-keto-D-gluconic acid (R08503, EC 5.3.1.30). Catalysed by 5-deoxy-glucuronate isomerase: Rhola_00009660.
- 2-Deoxy-5-keto-D-gluconic acid <=> 2-Deoxy-5-keto-D-gluconic acid 6-phosphate. 2-Deoxy-5-keto-D-gluconic acid + ATP <=> 2-Deoxy-5-keto-D-gluconic acid 6-phosphate + ADP (R05661, EC 2.7.1.92). Catalysed by 5-dehydro-2-deoxygluconokinase: Rhola_00009690.
- Cholesterol <=> Cholest-4-en-3-one. Cholesterol + Oxygen <=> Cholest-4-en-3-one + Hydrogen peroxide (R01459, EC 1.1.3.6). Catalysed by cholesterol oxidase: Rhola_00002600.
- Pyridoxamine <=> Pyridoxal. Pyridoxamine + H2O + Oxygen <=> Pyridoxal + Ammonia + Hydrogen peroxide (R01710, EC 1.4.3.5). Catalysed by pyridoxamine 5'-phosphate oxidase: Rhola_00013090.
- Pyridoxine <=> Pyridoxal. Pyridoxine + Oxygen <=> Pyridoxal + Hydrogen peroxide (R01711, EC 1.4.3.5). Catalysed by pyridoxamine 5'-phosphate oxidase: Rhola_00013090.
- L-Homoserine <=> O-Phospho-L-homoserine. ATP + L-Homoserine <=> ADP + O-Phospho-L-homoserine (R01771, EC 2.7.1.39). Catalysed by homoserine kinase: Rhola_00004130.
- O-Phospho-L-homoserine <=> L-Threonine. O-Phospho-L-homoserine + H2O <=> L-Threonine + Orthophosphate (R01466, EC 4.2.3.1). Catalysed by threonine synthase: Rhola_00004120.
- L-Threonine <=> Glycine. L-Threonine <=> Glycine + Acetaldehyde (R00751, EC 4.1.2.48). Catalysed by threonine aldolase: Rhola_00002830.
- L-Homoserine <=> L-Aspartate 4-semialdehyde. L-Homoserine + NAD+ <=> L-Aspartate 4-semialdehyde + NADH + H+ (R01773, EC 1.1.1.3). Catalysed by homoserine dehydrogenase: Rhola_00004110.
- L-Homoserine <=> L-Aspartate 4-semialdehyde. L-Homoserine + NADP+ <=> L-Aspartate 4-semialdehyde + NADPH + H+ (R01775, EC 1.1.1.3). Catalysed by homoserine dehydrogenase: Rhola_00004110.
- L-Homoserine <=> O-Succinyl-L-homoserine. Succinyl-CoA + L-Homoserine <=> CoA + O-Succinyl-L-homoserine (R01777, EC 2.3.1.46). Catalysed by homoserine O-acetyltransferase/O-succinyltransferase: Rhola_00009470.
- (S)-Lactate <=> Pyruvate. (S)-Lactate + NAD+ <=> Pyruvate + NADH + H+ (R00703, EC 1.1.1.27). Catalysed by L-lactate dehydrogenase: Rhola_00012940.
- N-Succinyl-LL-2,6-diaminoheptanedioate <=> LL-2,6-Diaminoheptanedioate. N-Succinyl-LL-2,6-diaminoheptanedioate + H2O <=> Succinate + LL-2,6-Diaminoheptanedioate (R02734, EC 3.5.1.18). Catalysed by succinyl-diaminopimelate desuccinylase: Rhola_00010560.
- LL-2,6-Diaminoheptanedioate <=> meso-2,6-Diaminoheptanedioate (R02735, EC 5.1.1.7). Catalysed by diaminopimelate epimerase: Rhola_00004810.
- meso-2,6-Diaminoheptanedioate <=> L-Lysine. meso-2,6-Diaminoheptanedioate <=> L-Lysine + CO2 (R00451, EC 4.1.1.20). Catalysed by diaminopimelate decarboxylase: Rhola_00004100.
- D-Fructose <=> D-Fructose 1-phosphate. Protein N(pi)-phospho-L-histidine + D-Fructose <=> Protein histidine + D-Fructose 1-phosphate (R03232, EC 2.7.1.202). Catalysed by fructose PTS system EIIA component: Rhola_00012910; fructose PTS system EIIB component: Rhola_00012900; fructose PTS system EIIBC or EIIC component: Rhola_00012890.
- D-Allose 6-phosphate <=> D-Allulose 6-phosphate (R09030, EC 5.3.1.6). Catalysed by ribose 5-phosphate isomerase B: Rhola_00005730.
- 7-Methyl-3-oxo-6-octenoyl-CoA <=> 5-Methylhex-4-enoyl-CoA + Acetyl-CoA. 7-Methyl-3-oxo-6-octenoyl-CoA + CoA <=> 5-Methylhex-4-enoyl-CoA + Acetyl-CoA (R08091, EC 2.3.1.16). Catalysed by acetyl-CoA acyltransferase: Rhola_00013190.
- 5-Methyl-3-oxo-4-hexenoyl-CoA <=> 3-Methylcrotonyl-CoA. 5-Methyl-3-oxo-4-hexenoyl-CoA + CoA <=> 3-Methylcrotonyl-CoA + Acetyl-CoA (R08095, EC 2.3.1.16). Catalysed by acetyl-CoA acyltransferase: Rhola_00013190.
- O-Phospho-L-serine <=> 3-Phosphonooxypyruvate. O-Phospho-L-serine + 2-Oxoglutarate <=> 3-Phosphonooxypyruvate + L-Glutamate (R04173, EC 2.6.1.52). Catalysed by phosphoserine aminotransferase: Rhola_00010370.
- 2,3,4,5-Tetrahydrodipicolinate <=> (2S,4S)-4-Hydroxy-2,3,4,5-tetrahydrodipicolinate. 2,3,4,5-Tetrahydrodipicolinate + NAD+ + H2O <=> (2S,4S)-4-Hydroxy-2,3,4,5-tetrahydrodipicolinate + NADH + H+ (R04198, EC 1.17.1.8). Catalysed by 4-hydroxy-tetrahydrodipicolinate reductase: Rhola_00004640.
- 2,3,4,5-Tetrahydrodipicolinate <=> (2S,4S)-4-Hydroxy-2,3,4,5-tetrahydrodipicolinate. 2,3,4,5-Tetrahydrodipicolinate + NADP+ + H2O <=> (2S,4S)-4-Hydroxy-2,3,4,5-tetrahydrodipicolinate + NADPH + H+ (R04199, EC 1.17.1.8). Catalysed by 4-hydroxy-tetrahydrodipicolinate reductase: Rhola_00004640.
- Protoanemonin <=> cis-Acetylacrylate. Protoanemonin + H2O <=> cis-Acetylacrylate (R05510, EC 3.1.1.45). Catalysed by carboxymethylenebutenolidase: Rhola_00000940.
- 2,3,4,5-Tetrahydrodipicolinate <=> N-Succinyl-2-L-amino-6-oxoheptanedioate. Succinyl-CoA + 2,3,4,5-Tetrahydrodipicolinate + H2O <=> CoA + N-Succinyl-2-L-amino-6-oxoheptanedioate (R04365, EC 2.3.1.117). Catalysed by 2,3,4,5-tetrahydropyridine-2,6-dicarboxylate N-succinyltransferase: Rhola_00010570.
- cis-4-Carboxymethylenebut-2-en-4-olide <=> 2-Maleylacetate. cis-4-Carboxymethylenebut-2-en-4-olide + H2O <=> 2-Maleylacetate (R03893, EC 3.1.1.45). Catalysed by carboxymethylenebutenolidase: Rhola_00000940.
- 3-Sulfocatechol <=> 2-Hydroxymuconate. 3-Sulfocatechol + Oxygen + H2O <=> 2-Hydroxymuconate + Sulfite (R07795, EC 1.13.11.2). Catalysed by catechol 2,3-dioxygenase: Rhola_00010990.
- 3-Vinylcatechol <=> 2-Hydroxy-6-oxoocta-2,4,7-trienoate. 3-Vinylcatechol + Oxygen <=> 2-Hydroxy-6-oxoocta-2,4,7-trienoate (R05404, EC 1.13.11.2). Catalysed by catechol 2,3-dioxygenase: Rhola_00010990.
- Benzoylacetyl-CoA <=> Benzoyl-CoA. Benzoylacetyl-CoA + CoA <=> Benzoyl-CoA + Acetyl-CoA (R05506, EC 2.3.1.16). Catalysed by acetyl-CoA acyltransferase: Rhola_00013190.
- Phenylpropanoate <=> cis-3-(Carboxy-ethyl)-3,5-cyclo-hexadiene-1,2-diol. Phenylpropanoate + Oxygen + NADH + H+ <=> cis-3-(Carboxy-ethyl)-3,5-cyclo-hexadiene-1,2-diol + NAD+ (R06782, EC 1.14.12.19). Catalysed by 3-phenylpropionate/trans-cinnamate dioxygenase ferredoxin component: Rhola_00007930.
- 4-Chlorocatechol <=> 5-Chloro-2-hydroxymuconic semialdehyde. 4-Chlorocatechol + Oxygen <=> 5-Chloro-2-hydroxymuconic semialdehyde (R05406, EC 1.13.11.2). Catalysed by catechol 2,3-dioxygenase: Rhola_00010990.
- cis-2-Chloro-4-carboxymethylenebut-2-en-1,4-olide <=> 2-Chloromaleylacetate. cis-2-Chloro-4-carboxymethylenebut-2-en-1,4-olide + H2O <=> 2-Chloromaleylacetate (R05511, EC 3.1.1.45). Catalysed by carboxymethylenebutenolidase: Rhola_00000940.
- trans-4-Carboxymethylenebut-2-en-4-olide <=> 2-Maleylacetate. trans-4-Carboxymethylenebut-2-en-4-olide + H2O <=> 2-Maleylacetate (R06838, EC 3.1.1.45). Catalysed by carboxymethylenebutenolidase: Rhola_00000940.
- 2,5-Dichloro-carboxymethylenebut-2-en-4-olide <=> 2,5-Dichloro-4-oxohex-2-enedioate. 2,5-Dichloro-carboxymethylenebut-2-en-4-olide + H2O <=> 2,5-Dichloro-4-oxohex-2-enedioate (R06835, EC 3.1.1.45). Catalysed by carboxymethylenebutenolidase: Rhola_00000940.
- 5-Fluoromuconolactone <=> 2-Maleylacetate. 5-Fluoromuconolactone + H2O <=> 2-Maleylacetate + Hydrofluoric acid (R08120, EC 3.1.1.45). Catalysed by carboxymethylenebutenolidase: Rhola_00000940.
- 4-Fluoromuconolactone <=> 2-Maleylacetate. 4-Fluoromuconolactone + H2O <=> 2-Maleylacetate + Hydrofluoric acid (R08121, EC 3.1.1.45). Catalysed by carboxymethylenebutenolidase: Rhola_00000940.
- 2,3,5-Trichlorodienelactone <=> 2,3,5-Trichloromaleylacetate. 2,3,5-Trichlorodienelactone + H2O <=> 2,3,5-Trichloromaleylacetate (R09136, EC 3.1.1.45). Catalysed by carboxymethylenebutenolidase: Rhola_00000940.
- 3-Chloro-2-methyldienelactone <=> 3-Chloro-2-methylmaleylacetate. 3-Chloro-2-methyldienelactone + H2O <=> 3-Chloro-2-methylmaleylacetate (R09220, EC 3.1.1.45). Catalysed by carboxymethylenebutenolidase: Rhola_00000940.
- 2-Chloro-5-methyl-cis-dienelactone <=> 2-Chloro-5-methylmaleylacetate. 2-Chloro-5-methyl-cis-dienelactone + H2O <=> 2-Chloro-5-methylmaleylacetate (R09222, EC 3.1.1.45). Catalysed by carboxymethylenebutenolidase: Rhola_00000940.
- 1D-chiro-Inositol <=> 1-Keto-D-chiro-inositol. 1D-chiro-Inositol + NAD+ <=> 1-Keto-D-chiro-inositol + NADH + H+ (R09951, EC 1.1.1.369). Catalysed by myo-inositol 2-dehydrogenase / D-chiro-inositol 1-dehydrogenase: Rhola_00009610, Rhola_00013400.
- 3,24-Dioxocholest-4-en-26-oyl-CoA <=> 3-Oxochol-4-en-24-oyl-CoA. 3,24-Dioxocholest-4-en-26-oyl-CoA + CoA <=> 3-Oxochol-4-en-24-oyl-CoA + Propanoyl-CoA (R13467, EC 2.3.1.16). Catalysed by acetyl-CoA acyltransferase: Rhola_00013190.
- 3,22-Dioxochol-4-en-24-oyl-CoA <=> 3-Oxopregnene-20-carboxyl-CoA. 3,22-Dioxochol-4-en-24-oyl-CoA + CoA <=> 3-Oxopregnene-20-carboxyl-CoA + Acetyl-CoA (R13471, EC 2.3.1.16). Catalysed by acetyl-CoA acyltransferase: Rhola_00013190.
- 3-[(3aS,4S,5R,7aS)-5-Hydroxy-7a-methyl-1-oxooctahydro-1H-inden-4-yl]-3-oxopropanoyl-CoA <=> (3aS,4S,5R,7aS)-5-Hydroxy-7a-methyl-1-oxooctahydro-1H-indene-4-carboxyl-CoA + Acetyl-CoA. 3-[(3aS,4S,5R,7aS)-5-Hydroxy-7a-methyl-1-oxooctahydro-1H-inden-4-yl]-3-oxopropanoyl-CoA + CoA <=> (3aS,4S,5R,7aS)-5-Hydroxy-7a-methyl-1-oxooctahydro-1H-indene-4-carboxyl-CoA + Acetyl-CoA (R13479, EC 2.3.1.16). Catalysed by acetyl-CoA acyltransferase: Rhola_00013190.
- 9-Carboxy-6-methyl-3,7-dioxononanoyl-CoA <=> 7-Carboxy-4-methyl-5-oxoheptanoyl-CoA. 9-Carboxy-6-methyl-3,7-dioxononanoyl-CoA + CoA <=> 7-Carboxy-4-methyl-5-oxoheptanoyl-CoA + Acetyl-CoA (R13483, EC 2.3.1.16). Catalysed by acetyl-CoA acyltransferase: Rhola_00013190.

Modules complete in this genome:
- Pentose phosphate pathway (Pentose phosphate cycle) (M00004)
- Pentose phosphate pathway, oxidative phase, glucose-6P => ribulose-5P (M00006)
- Pentose phosphate pathway, non-oxidative phase, fructose-6P => ribose-5P (M00007)
